One subsystem of filtered-Reactions.tbl (DriesClose/Validation-PaRMMoSaHN), a genome-scale metabolic model of an organism or community that the file does not name: 13 reactions and 2 genes.

1. 5alpha-pregnane-3,20-dione:NADP+ 5-oxidoreductase, EC 1.3.1.22, 1.3.1.4, 1.3.1.30
   H+ + NADPH + Progesterone → NADP + 5alpha-Pregnane-3,20-dione  (cytosol)
   Genes: KDHFCO_06800

2. 3alpha-hydroxy-5alpha-pregnan-20-one:NADP+ 3-oxidoreductase(A-specific), EC 1.1.1.213
   H+ + NADPH + 5alpha-Pregnane-3,20-dione ⇌ NADP + 3-alpha-OH DHP  (cytosol)
   Genes: KDHFCO_01455

3. Androsterone:NAD+ oxidoreductase, EC 1.1.1.213
   NAD + Androsterone ⇌ H+ + NADH + Androstanedione  (cytosol)
   Genes: KDHFCO_01455

4. Androsterone:NADP+ oxidoreductase, EC 1.1.1.213
   NADP + Androsterone ⇌ H+ + NADPH + Androstanedione  (cytosol)
   Genes: KDHFCO_01455

5. 5alpha-cholestan-3-one:NADP+ delta4-oxidoreductase, EC 1.3.1.22, 1.3.1.4, 1.3.1.30
   H+ + NADPH + Cholestenone → NADP + 5alpha-Cholestan-3-one  (cytosol)
   Genes: KDHFCO_06800

6. 4,5alpha-dihydrocortisone:NADP+ delta4-oxidoreductase, EC 1.3.1.22, 1.3.1.4, 1.3.1.30
   H+ + NADPH + Cortisone → NADP + 4,5alpha-Dihydrocortisone  (cytosol)
   Genes: KDHFCO_06800

7. 3alpha,7alpha-Dihydroxy-5beta-cholestane:NAD+ oxidoreductase (B-specific), EC 1.1.1.213
   NAD + 5beta-Cholestane-3alpha,7alpha-diol ⇌ H+ + NADH + 7alpha-Hydroxy-5beta-cholestan-3-one  (cytosol)
   Genes: KDHFCO_01455

8. 3alpha,7alpha-Dihydroxy-5beta-cholestane:NADP+ oxidoreductase (B-specific), EC 1.1.1.213
   NADP + 5beta-Cholestane-3alpha,7alpha-diol ⇌ H+ + NADPH + 7alpha-Hydroxy-5beta-cholestan-3-one  (cytosol)
   Genes: KDHFCO_01455

9. 3alpha,7alpha,12alpha-Trihydroxy-5beta-cholestane:NAD+ oxidoreductase (B-specific), EC 1.1.1.213
   NAD + 3alpha,7alpha,12alpha-Trihydroxycoprostane ⇌ H+ + NADH + 7alpha,12alpha-Dihydroxy-5beta-cholestan-3-one  (cytosol)
   Genes: KDHFCO_01455

10. 3alpha,7alpha,12alpha-Trihydroxy-5beta-cholestane:NADP+ oxidoreductase (B-specific), EC 1.1.1.213
   NADP + 3alpha,7alpha,12alpha-Trihydroxycoprostane ⇌ H+ + NADPH + 7alpha,12alpha-Dihydroxy-5beta-cholestan-3-one  (cytosol)
   Genes: KDHFCO_01455

11. 5alpha-Dihydrodeoxycorticosterone:NADP+ 5-oxidoreductase, EC 1.3.1.22, 1.3.1.4, 1.3.1.30
   H+ + NADPH + DOC → NADP + Allopregnane-21-ol-3,20-dione  (cytosol)
   Genes: KDHFCO_06800

12. 3alpha,21-dihydroxy-5alpha-pregnan-20-one:NADP+ 3-oxidoreductase(A-specific), EC 1.1.1.213
   H+ + NADPH + Allopregnane-21-ol-3,20-dione ⇌ NADP + 5-alpha-THDOC  (cytosol)
   Genes: KDHFCO_01455

13. 5alpha-pregnane-3alpha,20alpha-diol:NADP+ oxidoreductase(A-specific), EC 1.1.1.213
   H+ + NADPH + Allopregnan-20alpha-ol-3-one ⇌ NADP + Allopregnane-3alpha,20alpha-diol  (cytosol)
   Genes: KDHFCO_01455

Genes: KDHFCO_06800, KDHFCO_01455

Subsystem: backdoor pathway of androgen biosynthesis